A KEGG organism pathway
Organism: Sphingobium sp. EP60837 (Prokaryotes > Bacteria > Alphaproteobacteria > Sphingobium)
Projected from a reference pathway through KEGG orthologs, so not all of it need apply to this organism.

## Reaction sequence 1
Step 1: Palmitoyl-CoA => trans-Hexadec-2-enoyl-CoA. Palmitoyl-CoA + FAD <=> trans-Hexadec-2-enoyl-CoA + FADH2 (R01279, EC 1.3.8.7). Catalysed by acyl-CoA dehydrogenase: EP837_00320, EP837_02862, EP837_03233, EP837_03283, EP837_03349, EP837_03511.
Step 2: trans-Hexadec-2-enoyl-CoA <=> (S)-3-Hydroxyhexadecanoyl-CoA. (S)-3-Hydroxyhexadecanoyl-CoA <=> trans-Hexadec-2-enoyl-CoA + H2O (R04738, EC 4.2.1.17). Catalysed by enoyl-CoA hydratase: EP837_02566; 3-hydroxyacyl-CoA dehydrogenase / enoyl-CoA hydratase / 3-hydroxybutyryl-CoA epimerase: fadJ (EP837_02560).
Step 3: (S)-3-Hydroxyhexadecanoyl-CoA <=> 3-Oxopalmitoyl-CoA. (S)-3-Hydroxyhexadecanoyl-CoA + NAD+ <=> 3-Oxopalmitoyl-CoA + NADH + H+ (R04737, EC 1.1.1.35). Catalysed by 3-hydroxyacyl-CoA dehydrogenase / enoyl-CoA hydratase / 3-hydroxybutyryl-CoA epimerase: fadJ; 3-hydroxyacyl-CoA dehydrogenase: fadN (EP837_00324), EP837_02852, EP837_03348, EP837_03778.
Step 4: 3-Oxopalmitoyl-CoA <=> Tetradecanoyl-CoA + Acetyl-CoA. Tetradecanoyl-CoA + Acetyl-CoA <=> CoA + 3-Oxopalmitoyl-CoA (R03991, EC 2.3.1.16). Catalysed by acetyl-CoA acyltransferase: EP837_00315, EP837_03373, EP837_03382.
Step 5: Tetradecanoyl-CoA => trans-Tetradec-2-enoyl-CoA. Tetradecanoyl-CoA + FAD <=> trans-Tetradec-2-enoyl-CoA + FADH2 (R03990, EC 1.3.8.7). Catalysed by acyl-CoA dehydrogenase: EP837_00320, EP837_02862, EP837_03233, EP837_03283, EP837_03349, EP837_03511.
Step 6: trans-Tetradec-2-enoyl-CoA <=> (S)-3-Hydroxytetradecanoyl-CoA. (S)-3-Hydroxytetradecanoyl-CoA <=> trans-Tetradec-2-enoyl-CoA + H2O (R04740, EC 4.2.1.17). Catalysed by enoyl-CoA hydratase: EP837_02566; 3-hydroxyacyl-CoA dehydrogenase / enoyl-CoA hydratase / 3-hydroxybutyryl-CoA epimerase: fadJ.
Step 7: (S)-3-Hydroxytetradecanoyl-CoA <=> 3-Oxotetradecanoyl-CoA. (S)-3-Hydroxytetradecanoyl-CoA + NAD+ <=> 3-Oxotetradecanoyl-CoA + NADH (R04739, EC 1.1.1.35). Catalysed by 3-hydroxyacyl-CoA dehydrogenase / enoyl-CoA hydratase / 3-hydroxybutyryl-CoA epimerase: fadJ; 3-hydroxyacyl-CoA dehydrogenase: fadN, EP837_02852, EP837_03348, EP837_03778.
Step 8: 3-Oxotetradecanoyl-CoA <=> Lauroyl-CoA + Acetyl-CoA. Lauroyl-CoA + Acetyl-CoA <=> CoA + 3-Oxotetradecanoyl-CoA (R03858, EC 2.3.1.16). Catalysed by acetyl-CoA acyltransferase: EP837_00315, EP837_03373, EP837_03382.
Step 9: Lauroyl-CoA => 2-trans-Dodecenoyl-CoA. Lauroyl-CoA + FAD <=> 2-trans-Dodecenoyl-CoA + FADH2 (R03857, EC 1.3.8.7). Catalysed by acyl-CoA dehydrogenase: EP837_00320, EP837_02862, EP837_03233, EP837_03283, EP837_03349, EP837_03511.
Step 10: 2-trans-Dodecenoyl-CoA <=> (S)-3-Hydroxydodecanoyl-CoA. (S)-3-Hydroxydodecanoyl-CoA <=> 2-trans-Dodecenoyl-CoA + H2O (R04170, EC 4.2.1.17). Catalysed by enoyl-CoA hydratase: EP837_02566; 3-hydroxyacyl-CoA dehydrogenase / enoyl-CoA hydratase / 3-hydroxybutyryl-CoA epimerase: fadJ.
Step 11: (S)-3-Hydroxydodecanoyl-CoA <=> 3-Oxododecanoyl-CoA. (S)-3-Hydroxydodecanoyl-CoA + NAD+ <=> 3-Oxododecanoyl-CoA + NADH + H+ (R04741, EC 1.1.1.35). Catalysed by 3-hydroxyacyl-CoA dehydrogenase / enoyl-CoA hydratase / 3-hydroxybutyryl-CoA epimerase: fadJ; 3-hydroxyacyl-CoA dehydrogenase: fadN, EP837_02852, EP837_03348, EP837_03778.
Step 12: 3-Oxododecanoyl-CoA <=> Decanoyl-CoA + Acetyl-CoA. Decanoyl-CoA + Acetyl-CoA <=> CoA + 3-Oxododecanoyl-CoA (R04742, EC 2.3.1.16). Catalysed by acetyl-CoA acyltransferase: EP837_00315, EP837_03373, EP837_03382.
Step 13: Decanoyl-CoA => trans-Dec-2-enoyl-CoA. Decanoyl-CoA + FAD <=> trans-Dec-2-enoyl-CoA + FADH2 (R04754, EC 1.3.8.7). Catalysed by acyl-CoA dehydrogenase: EP837_00320, EP837_02862, EP837_03233, EP837_03283, EP837_03349, EP837_03511.
Step 14: trans-Dec-2-enoyl-CoA <=> (S)-Hydroxydecanoyl-CoA. (S)-Hydroxydecanoyl-CoA <=> trans-Dec-2-enoyl-CoA + H2O (R04744, EC 4.2.1.17). Catalysed by enoyl-CoA hydratase: EP837_02566; 3-hydroxyacyl-CoA dehydrogenase / enoyl-CoA hydratase / 3-hydroxybutyryl-CoA epimerase: fadJ.
Step 15: (S)-Hydroxydecanoyl-CoA <=> 3-Oxodecanoyl-CoA. (S)-Hydroxydecanoyl-CoA + NAD+ <=> 3-Oxodecanoyl-CoA + NADH + H+ (R04743, EC 1.1.1.35). Catalysed by 3-hydroxyacyl-CoA dehydrogenase: fadN, EP837_02852, EP837_03348, EP837_03778.
Step 16: 3-Oxodecanoyl-CoA <=> Octanoyl-CoA + Acetyl-CoA. Octanoyl-CoA + Acetyl-CoA <=> CoA + 3-Oxodecanoyl-CoA (R03778, EC 2.3.1.16). Catalysed by acetyl-CoA acyltransferase: EP837_00315, EP837_03373, EP837_03382.
Step 17: Octanoyl-CoA => trans-Oct-2-enoyl-CoA. Octanoyl-CoA + FAD <=> trans-Oct-2-enoyl-CoA + FADH2 (R03777, EC 1.3.8.7). Catalysed by acyl-CoA dehydrogenase: EP837_00320, EP837_02862, EP837_03233, EP837_03283, EP837_03349, EP837_03511.
Step 18: trans-Oct-2-enoyl-CoA <=> (S)-3-Hydroxyoctanoyl-CoA. (S)-3-Hydroxyoctanoyl-CoA <=> trans-Oct-2-enoyl-CoA + H2O (R04746, EC 4.2.1.17). Catalysed by enoyl-CoA hydratase: EP837_02566; 3-hydroxyacyl-CoA dehydrogenase / enoyl-CoA hydratase / 3-hydroxybutyryl-CoA epimerase: fadJ.
Step 19: (S)-3-Hydroxyoctanoyl-CoA <=> 3-Oxooctanoyl-CoA. (S)-3-Hydroxyoctanoyl-CoA + NAD+ <=> 3-Oxooctanoyl-CoA + NADH + H+ (R04745, EC 1.1.1.35). Catalysed by 3-hydroxyacyl-CoA dehydrogenase / enoyl-CoA hydratase / 3-hydroxybutyryl-CoA epimerase: fadJ; 3-hydroxyacyl-CoA dehydrogenase: fadN, EP837_02852, EP837_03348, EP837_03778.
Step 20: 3-Oxooctanoyl-CoA <=> Hexanoyl-CoA + Acetyl-CoA. Hexanoyl-CoA + Acetyl-CoA <=> CoA + 3-Oxooctanoyl-CoA (R04747, EC 2.3.1.16). Catalysed by acetyl-CoA acyltransferase: EP837_00315, EP837_03373, EP837_03382.
Step 21: Hexanoyl-CoA => trans-Hex-2-enoyl-CoA. Hexanoyl-CoA + FAD <=> trans-Hex-2-enoyl-CoA + FADH2 (R04751, EC 1.3.8.7). Catalysed by acyl-CoA dehydrogenase: EP837_00320, EP837_02862, EP837_03233, EP837_03283, EP837_03349, EP837_03511.
Step 22: trans-Hex-2-enoyl-CoA <=> (S)-Hydroxyhexanoyl-CoA. (S)-Hydroxyhexanoyl-CoA <=> trans-Hex-2-enoyl-CoA + H2O (R04749, EC 4.2.1.17). Catalysed by enoyl-CoA hydratase: EP837_02566; 3-hydroxyacyl-CoA dehydrogenase / enoyl-CoA hydratase / 3-hydroxybutyryl-CoA epimerase: fadJ.
Step 23: (S)-Hydroxyhexanoyl-CoA <=> 3-Oxohexanoyl-CoA. (S)-Hydroxyhexanoyl-CoA + NAD+ <=> 3-Oxohexanoyl-CoA + NADH + H+ (R04748, EC 1.1.1.35). Catalysed by 3-hydroxyacyl-CoA dehydrogenase / enoyl-CoA hydratase / 3-hydroxybutyryl-CoA epimerase: fadJ; 3-hydroxyacyl-CoA dehydrogenase: fadN, EP837_02852, EP837_03348, EP837_03778.
Step 24: 3-Oxohexanoyl-CoA <=> Butanoyl-CoA + Acetyl-CoA. Acetyl-CoA + Butanoyl-CoA <=> CoA + 3-Oxohexanoyl-CoA (R01177, EC 2.3.1.16, 2.3.1.9). Catalysed by acetyl-CoA C-acetyltransferase: atoB (EP837_00041), EP837_00175, EP837_02561, EP837_02851, EP837_03091, EP837_03314; acetyl-CoA acyltransferase: EP837_00315, EP837_03373, EP837_03382.
Step 25: Butanoyl-CoA => Crotonoyl-CoA. Butanoyl-CoA + FAD <=> FADH2 + Crotonoyl-CoA (R01175, EC 1.3.8.7). Catalysed by acyl-CoA dehydrogenase: EP837_00320, EP837_02862, EP837_03233, EP837_03283, EP837_03349, EP837_03511.
Step 26: Crotonoyl-CoA <=> (S)-3-Hydroxybutanoyl-CoA. (S)-3-Hydroxybutanoyl-CoA <=> Crotonoyl-CoA + H2O (R03026, EC 4.2.1.17). Catalysed by enoyl-CoA hydratase: EP837_02566; 3-hydroxyacyl-CoA dehydrogenase / enoyl-CoA hydratase / 3-hydroxybutyryl-CoA epimerase: fadJ.
Step 27: (S)-3-Hydroxybutanoyl-CoA <=> Acetoacetyl-CoA. (S)-3-Hydroxybutanoyl-CoA + NAD+ <=> Acetoacetyl-CoA + NADH + H+ (R01975, EC 1.1.1.35). Catalysed by 3-hydroxyacyl-CoA dehydrogenase / enoyl-CoA hydratase / 3-hydroxybutyryl-CoA epimerase: fadJ; 3-hydroxyacyl-CoA dehydrogenase: fadN, EP837_02852, EP837_03348, EP837_03778.
Step 28: Acetoacetyl-CoA <=> Acetyl-CoA. 2 Acetyl-CoA <=> CoA + Acetoacetyl-CoA (R00238, EC 2.3.1.16, 2.3.1.9). Catalysed by acetyl-CoA C-acetyltransferase: atoB, EP837_00175, EP837_02561, EP837_02851, EP837_03091, EP837_03314; acetyl-CoA acyltransferase: EP837_00315, EP837_03373, EP837_03382.

## Further reactions
* Hexadecanoic acid <=> Palmitoyl-CoA. ATP + Hexadecanoic acid + CoA <=> AMP + Palmitoyl-CoA + Diphosphate (R01280, EC 6.2.1.3). Catalysed by long-chain-fatty-acid---CoA ligase: acsL (EP837_00322), EP837_01526, EP837_02301, EP837_02963, matB (EP837_03272).
* (S)-3-Hydroxybutanoyl-CoA <=> (R)-3-Hydroxybutanoyl-CoA (R03276, EC 5.1.2.3). Catalysed by 3-hydroxyacyl-CoA dehydrogenase / enoyl-CoA hydratase / 3-hydroxybutyryl-CoA epimerase: fadJ.
* Acyl-carrier protein + Long-chain fatty acid <=> Long-chain acyl-[acyl-carrier protein]. ATP + Long-chain fatty acid + Acyl-carrier protein <=> AMP + Diphosphate + Long-chain acyl-[acyl-carrier protein] (R01406, EC 6.2.1.20). Catalysed by acyl-[acyl-carrier-protein]-phospholipid O-acyltransferase / long-chain-fatty-acid--[acyl-carrier-protein] ligase: EP837_02992.
* Primary alcohol <=> Aldehyde. Primary alcohol + NAD+ <=> Aldehyde + NADH + H+ (R00623, EC 1.1.1.1). Catalysed by S-(hydroxymethyl)glutathione dehydrogenase / alcohol dehydrogenase: EP837_03367, EP837_03629.
* Aldehyde <=> Fatty acid. Aldehyde + NAD+ + H2O <=> Fatty acid + NADH + H+ (R00631, EC 1.2.1.3). Catalysed by aldehyde dehydrogenase (NAD+): EP837_00049, gabD (EP837_00236), betB (EP837_00567), EP837_03741.
* Oxidized rubredoxin => Reduced rubredoxin. 2 Reduced rubredoxin + NAD+ + H+ <=> 2 Oxidized rubredoxin + NADH (R02000, EC 1.18.1.3). Catalysed by 3-phenylpropionate/trans-cinnamate dioxygenase ferredoxin reductase component: hcaD (EP837_00486).

The pathway described above: Fatty acid degradation - Sphingobium sp. EP60837
KEGG pathway sphb00071
Class: Metabolism > Lipid metabolism

## Modules complete in this genome
* beta-Oxidation, acyl-CoA synthesis (M00086)
* beta-Oxidation (M00087)
